Biotin metabolism in Corynebacterium jeikeium
Subsystem of 38289.55 (emmamglass/PATHGENN), a genome-scale metabolic model of Corynebacterium jeikeium. It holds 6 reactions and 6 genes.
The model file names no subsystems; reactions are grouped by the subsystem or pathway that their identifiers have in BiGG, VMH, KEGG or MetaCyc, so a group may be only a fragment of its pathway.
The model names genes by KEGG entries, such as coa:DR71_1458. These are probably homologs, not this organism's own genes.

1. 6-Carboxyhexanoyl-Coa:L-Alanine C-Carboxyhexanoyltransferase (Decarboxylating) (rxn02297_c), EC 2.3.1.47
   Pimeloyl-CoA + L-Alanine + H+ <=> 8-Amino-7-oxononanoate + CoA + CO2  (cytosol)
   Genes: coa:DR71_1458

2. 7,8-diaminonanoate transaminase (rxn27779_c), EC 2.6.1.62
   S-Adenosyl-L-methionine + 8-Amino-7-oxononanoate <=> S-Adenosyl-4-methylthio-2-oxobutanoate + 7-8-Diaminononanoate  (cytosol)
   Genes: coa:DR71_117

3. 7,8-Diaminononanoate:carbon-dioxide cyclo-ligase (rxn27785_c), EC 6.3.3.3
   7-8-Diaminononanoate + ATP + CO2 => Dethiobiotin + ADP + Phosphate + 3 H+  (cytosol)
   Genes: coa:DR71_116 or sgl:SG1466

4. S-Adenosyl-L-Methionine:Malonyl-Coa O-Methyltransferase (rxn16385_c), EC 2.1.1.197
   S-Adenosyl-L-methionine + Malonyl-CoA <=> Malonyl-CoA methyl ester + S-Adenosyl-homocysteine  (cytosol)
   Genes: aym:YM304_13540

5. Biotin:CoA ligase (AMP-forming) (rxn00792_c), EC 6.2.1.11, 6.3.4.10, 6.3.4.11
   BIOT + ATP => Biotinyl-5-AMP + PPi  (cytosol)
   Genes: coa:DR71_616

6. Biotinyl-5'-AMP:apo-[carboxylase] ligase (AMP-forming) (rxn06864_c), EC 6.3.4.10, 6.3.4.11, 6.3.4.15
   Apo-[carboxylase] + Biotinyl-5-AMP <=> AMP + 2 H+ + Holo-[carboxylase]  (cytosol)
   Genes: coa:DR71_616

Genes: coa:DR71_116, sgl:SG1466, coa:DR71_1458, aym:YM304_13540, coa:DR71_117, coa:DR71_616